2023-04-19_First_EC_model (eljungqvist/eciGEL): Naphthalene degradation
Organism: an organism or community that the file does not name
12 reactions and 3 genes.
The model file names no subsystems; reactions are grouped by the subsystem or pathway that their identifiers have in BiGG, VMH, KEGG or MetaCyc, so a group may be only a fragment of its pathway.

- NAD+ + 1-Hydroxymethylnaphthalene -> NADH + H+ + 1-Naphthaldehyde in the cytosol. 1-hydroxymethylnaphthalene:NAD+ oxidoreductase (EC 1.1.1.1), encoded by G_IB49_13935 [IB49_13935].
- NADH + H+ + 1-Naphthaldehyde -> NAD+ + 1-Hydroxymethylnaphthalene in the cytosol. 1-hydroxymethylnaphthalene:NAD+ oxidoreductase (reversible) (EC 1.1.1.1), encoded by G_IB49_13935 [IB49_13935].
- NAD+ + 1-Hydroxymethylnaphthalene -> NADH + H+ + 1-Naphthaldehyde in the cytosol. 1-hydroxymethylnaphthalene:NAD+ oxidoreductase (EC 1.1.1.1), encoded by G_IB49_13915 [IB49_13915].
- NADH + H+ + 1-Naphthaldehyde -> NAD+ + 1-Hydroxymethylnaphthalene in the cytosol. 1-hydroxymethylnaphthalene:NAD+ oxidoreductase (reversible) (EC 1.1.1.1), encoded by G_IB49_13915 [IB49_13915].
- NAD+ + 1-Hydroxymethylnaphthalene -> NADH + H+ + 1-Naphthaldehyde in the cytosol. 1-hydroxymethylnaphthalene:NAD+ oxidoreductase (EC 1.1.1.1), encoded by G_IB49_02205 [IB49_02205].
- NADH + H+ + 1-Naphthaldehyde -> NAD+ + 1-Hydroxymethylnaphthalene in the cytosol. 1-hydroxymethylnaphthalene:NAD+ oxidoreductase (reversible) (EC 1.1.1.1), encoded by G_IB49_02205 [IB49_02205].
- NAD+ + (2-Naphthyl)methanol -> NADH + H+ + 2-Naphthaldehyde in the cytosol. (2-naphthyl)methanol:NAD+ oxidoreductase (EC 1.1.1.1), encoded by G_IB49_13935 [IB49_13935].
- NADH + H+ + 2-Naphthaldehyde -> NAD+ + (2-Naphthyl)methanol in the cytosol. (2-naphthyl)methanol:NAD+ oxidoreductase (reversible) (EC 1.1.1.1), encoded by G_IB49_13935 [IB49_13935].
- NAD+ + (2-Naphthyl)methanol -> NADH + H+ + 2-Naphthaldehyde in the cytosol. (2-naphthyl)methanol:NAD+ oxidoreductase (EC 1.1.1.1), encoded by G_IB49_13915 [IB49_13915].
- NADH + H+ + 2-Naphthaldehyde -> NAD+ + (2-Naphthyl)methanol in the cytosol. (2-naphthyl)methanol:NAD+ oxidoreductase (reversible) (EC 1.1.1.1), encoded by G_IB49_13915 [IB49_13915].
- NAD+ + (2-Naphthyl)methanol -> NADH + H+ + 2-Naphthaldehyde in the cytosol. (2-naphthyl)methanol:NAD+ oxidoreductase (EC 1.1.1.1), encoded by G_IB49_02205 [IB49_02205].
- NADH + H+ + 2-Naphthaldehyde -> NAD+ + (2-Naphthyl)methanol in the cytosol. (2-naphthyl)methanol:NAD+ oxidoreductase (reversible) (EC 1.1.1.1), encoded by G_IB49_02205 [IB49_02205].

Genes: G_IB49_13935, G_IB49_13915, G_IB49_02205